# Cationic antimicrobial peptide (CAMP) resistance - Arthrobacter sp. UKPF54-2
KEGG pathway artu01503
Organism: Arthrobacter sp. UKPF54-2 (Prokaryotes > Bacteria > Actinomycetota > Arthrobacter)
Derived from the reference map by orthology, which does not show that the pathway is active here.
Only part of this genome's gene assignments is listed here.
Class: Human Diseases > Drug resistance: antimicrobial

Genes
- E7Y32_05270: peptidylprolyl isomerase [K03767; EC 5.2.1.8]
